AGORA2 Escherichia coli Xuzhou21: Reactions with no subsystem
Organism: Escherichia coli Xuzhou21
36 reactions and 14 genes.

1. ATP synthase (four protons for one ATP), periplasmatic
   ADP [cytosol] + 4 H+ [periplasm] + phosphate [cytosol] -> ATP [cytosol] + H2O [cytosol] + 3 H+ [cytosol]

2. cytochrome oxidase bd (ubiquinol-8: 2 protons), periplasmatic
   2 H+ [cytosol] + 0.5 O2 [cytosol] + Ubiquinol-8 [cytosol] -> H2O [cytosol] + 2 H+ [periplasm] + Ubiquinone-8 [cytosol]

3. formate dehydrogenase (quinone-8: 2 protons), periplasmatic
   Formate [cytosol] + 3 H+ [cytosol] + Ubiquinone-8 [cytosol] -> CO2 [cytosol] + 2 H+ [periplasm] + Ubiquinol-8 [cytosol]

4. FMNH2-dependent monooxygenase, EC 1.14.14.5
   Reduced FMN + Isethionic acid + O2 -> FMN + glycolaldehyde + H2O + H+ + Sulfite  (cytosol)
   Genes: CDCO157_RS05345

5. FMNH2-dependent monooxygenase (methanesulfonate), EC 1.14.14.34, 1.14.14.5, 1.14.14.
   Reduced FMN + methanesulfonate + O2 -> formaldehyde + FMN + H2O + H+ + Sulfite  (cytosol)
   Genes: CDCO157_RS05345

6. FMNH2-dependent monooxygenase (ethanesulfonate)
   ethanesulfonate + Reduced FMN + O2 -> Acetaldehyde + FMN + H2O + H+ + Sulfite  (cytosol)
   Genes: CDCO157_RS05345

7. FMNH2-dependent monooxygenase (butanesulfonate), EC 1.14.14.5
   butanesulfonate + Reduced FMN + O2 -> Butanal + FMN + H2O + H+ + Sulfite  (cytosol)
   Genes: CDCO157_RS05345

8. FMN-dependent monooxygenase (hexanesulfonate)
   Reduced FMN + hexanesulfonate + O2 -> FMN + H2O + H+ + hexanal + Sulfite  (cytosol)
   Genes: CDCO157_RS05345

9. FMNH2-dependent monooxygenase (sulfoacetate)
   Reduced FMN + O2 + sulfoacetate -> FMN + glyoxylate + H2O + H+ + Sulfite  (cytosol)
   Genes: CDCO157_RS05345

10. frdo, EC 1.18.1.2
   Reduced ferredoxin + NADP+ -> Oxidized ferredoxin + H+ + NADPH  (cytosol)
   Genes: CDCO157_RS24940

11. hydrogen:ferredoxin oxidoreductase, EC 1.12.7.2
   Reduced ferredoxin -> Oxidized ferredoxin + Hydrogen  (cytosol)

12. hydrogenase (ubiquinone-8: 2 protons), periplasmatic
   Hydrogen [cytosol] + 2 H+ [cytosol] + Ubiquinone-8 [cytosol] -> 2 H+ [periplasm] + Ubiquinol-8 [cytosol]

13. Hydrogenase (menaquinone8: 2 protons), periplasmatic
   Hydrogen [cytosol] + 2 H+ [cytosol] + Menaquinone 8 [cytosol] -> 2 H+ [periplasm] + Menaquinol 8 [cytosol]

14. Cytochrome oxidase, proton pump (Menaquinol), periplasmatic
   4 H+ [cytosol] + Menaquinol 8 [cytosol] + 0.5 O2 [cytosol] -> H2O [cytosol] + 4 H+ [periplasm] + Menaquinone 8 [cytosol]

15. NADH dehydrogenase (menaquinone-8 & 0 protons), EC 1.6.5.3
   H+ + Menaquinone 8 + NADH -> Menaquinol 8 + NAD+  (cytosol)
   Genes: CDCO157_RS07700

16. cytochrome oxidase bd (menaquinol-8: 2 protons), periplasmatic
   2 H+ [cytosol] + Menaquinol 8 [cytosol] + 0.5 O2 [cytosol] -> H2O [cytosol] + 2 H+ [periplasm] + Menaquinone 8 [cytosol]

17. bio1
   0.0079397 10-Formyltetrahydrofolate + 0.0079397 2-Demethylmenaquinone 8 + 0.0079397 5-Methyltetrahydrofolate + 0.0079397 acyl carrier protein + 0.0018061 Peptidoglycan polymer (n subunits) + 0.0079397 Adenosylcobalamin + 0.26756 L-alanine + 0.0079397 S-Adenosyl-L-methionine + 0.1934 L-arginine + 0.14833 L-asparagine + 0.14833 L-aspartate + 41.2914 ATP + 0.0079397 calcium(2+) + 0.0079397 Chloride + 0.0085871 cardiolipin (tetraoctadecanoyl, n-C18:0) + 0.0085871 cardiolipin (14-methyl-hexadecanoyl, anteiso-C17) + 0.0085871 cardiolipin (15-methyl-hexadecanoyl, iso-C17) + 0.0079397 CoA + 0.0079397 Co2+ + 0.025039 core oligosaccharide lipid A + 0.026124 CTP + 0.0079397 Cu2+ + 0.056954 L-cysteine + 0.013329 dATP + 0.013544 dCTP + 0.013544 dGTP + DNA replication + 0.013329 dTTP + 0.0079397 FAD + 0.0079397 Fe2+ + 0.0079397 Fe3+ + 0.261 L-glutamine + 0.261 L-glutamate + 0.40933 Glycine + 0.0079397 Reduced glutathione + 0.042403 GTP + 41.257 H+ + 0.081948 L-histidine + 0.27043 L-isoleucine + 0.0079397 potassium + 0.02504 KDO(2)-lipid IV(A) with laurate + 0.34746 L-leucine + 0.3237 L-lysine + 0.1135 L-methionine + 0.0079397 magnesium + 0.0079397 Mn2+ + 0.0079397 Menaquinone 8 + 0.0079397 NAD+ + 0.0079397 NADP+ + 0.0085871 phosphatidylethanolamine (dioctadecanoyl, n-C18:0) + 0.0085871 Phosphatidylethanolamine (14-methyl-hexadecanoyl, anteiso-C17) + 0.0085871 Phosphatidylethanolamine (15-methyl-hexadecanoyl, iso-C17) + 0.0085871 Phosphatidylglycerol (dioctadecanoyl, n-C18:0) + 0.0085871 Phosphatidylglycerol (14-methyl-hexadecanoyl, anteiso-C17) + 0.0085871 Phosphatidylglycerol (15-methyl-hexadecanoyl, iso-C17) + 0.17619 L-phenylalanine + 0.0079397 Protoheme + 0.16103 L-proline + Protein biosynthesis + 0.0079397 Putrescine + 0.0079397 Pyridoxal 5-phosphate + 0.0079397 Ubiquinone-8 + 0.0079397 Riboflavin + RNA transcription + 0.21675 L-serine + 0.0079397 Siroheme + 0.0079397 sulfate + 0.0079397 Spermidine + 0.0079397 5,6,7,8-Tetrahydrofolate + 0.0079397 Thiamine diphosphate + 0.18684 L-threonine + 0.054496 L-tryptophan + 0.11104 L-tyrosine + 0.0018061 Undecaprenyl diphosphate + 0.028225 UTP + 0.30772 L-valine + 0.0079397 Zinc -> 0.0072242 Peptidoglycan polymer (n-1 subunits) + 41.257 ADP + 0.0079397 apoprotein + Produced biomass + 0.0079397 Cobinamide + 0.0079397 5,6-Dimethylbenzimidazole + 45.354 H2O + 41.2491 phosphate + 0.18489 Diphosphate  (cytosol)

18. Dimethyl sulfoxide reductase (Menaquinol 8), EC 1.8.5.3
   Dimethyl sulfoxide + Menaquinol 8 -> Dimethyl sulfide + H2O + Menaquinone 8  (cytosol)
   Genes: (CDCO157_RS17055 or CDCO157_RS05150) and (CDCO157_RS17060 or CDCO157_RS05145) and (CDCO157_RS17050 or CDCO157_RS05155)

19. Dimethyl sulfoxide reductase (Menaquinol), periplasmatic
   Dimethyl sulfoxide [periplasm] + Menaquinol 8 [cytosol] -> Dimethyl sulfide [periplasm] + H2O [periplasm] + Menaquinone 8 [cytosol]

20. Ammonia-forming cytochrome c nitrite reductase, periplasmic (Menaquinol), periplasmatic
   2 H+ [periplasm] + 3 Menaquinol 8 [cytosol] + Nitrite [periplasm] -> 2 H2O [periplasm] + 3 Menaquinone 8 [cytosol] + Ammonium [periplasm]

21. Nitrate reductase (Menaquinol-8), periplasmatic
   2 H+ [cytosol] + Menaquinol 8 [cytosol] + Nitrate [cytosol] -> H2O [cytosol] + 2 H+ [periplasm] + Menaquinone 8 [cytosol] + Nitrite [cytosol]

22. Cytochrome c nitrite reductase, EC 1.7.2.2
   6 Ferricytochrome c + 2 H2O + Ammonium <-> 6 Ferrocytochrome C + 8 H+ + Nitrite  (cytosol)
   Genes: CDCO157_RS25785

23. Respiratory nitrate reductase, periplasmic (Menaquinol), periplasmatic
   Menaquinol 8 [cytosol] + Nitrate [periplasm] -> H2O [periplasm] + Menaquinone 8 [cytosol] + Nitrite [periplasm]

24. Ammonia-forming cytochrome c nitrite reductase, periplasmic (Ubiquinol), periplasmatic
   2 H+ [periplasm] + Nitrite [periplasm] + 3 Ubiquinol-8 [cytosol] -> 2 H2O [periplasm] + Ammonium [periplasm] + 3 Ubiquinone-8 [cytosol]

25. Trimethylamine N-oxide reductase (menaquinol 8), EC 1.6.6.9
   H+ + Menaquinol 8 + Trimethylamine N-oxide -> H2O + Menaquinone 8 + trimethylamine  (cytosol)
   Genes: (CDCO157_RS17055 or CDCO157_RS05150) and (CDCO157_RS05155 or CDCO157_RS17050) and (CDCO157_RS05145 or CDCO157_RS17060)

26. Trimethylamine N-oxide reductase menaquinol 8 (extracellular) irreversible, periplasmatic
   H+ [periplasm] + Menaquinol 8 [cytosol] + Trimethylamine N-oxide [periplasm] -> H2O [periplasm] + Menaquinone 8 [cytosol] + trimethylamine [periplasm]

27. Trimethylamine N-oxide reductase demethylmenaquinol 8 (extracellular), periplasmatic
   2-Demethylmenaquinol 8 [cytosol] + H+ [periplasm] + Trimethylamine N-oxide [periplasm] <-> 2-Demethylmenaquinone 8 [cytosol] + H2O [periplasm] + trimethylamine [periplasm]

28. Hydrogenase (Demethylmenaquinone-8: 2 protons), EC 1.12.99.6
   2-Demethylmenaquinone 8 + Hydrogen -> 2-Demethylmenaquinol 8  (cytosol)
   Genes: (CDCO157_RS19690 or CDCO157_RS05900) and (CDCO157_RS19705 or CDCO157_RS05895)

29. Dimethyl sulfoxide reductase (Demethylmenaquinol 8), EC 1.8.5.3
   2-Demethylmenaquinol 8 + Dimethyl sulfoxide -> 2-Demethylmenaquinone 8 + Dimethyl sulfide + H2O  (cytosol)
   Genes: (CDCO157_RS05145 or CDCO157_RS17060) and (CDCO157_RS05155 or CDCO157_RS17050) and (CDCO157_RS17055 or CDCO157_RS05150)

30. NADH dehydrogenase (demethylmenaquinone-8 & 0 protons), EC 1.6.5.3
   2-Demethylmenaquinone 8 + H+ + NADH -> 2-Demethylmenaquinol 8 + NAD+  (cytosol)
   Genes: CDCO157_RS07700

31. Dimethyl sulfoxide reductase (2-demethylmenaquinone), periplasmatic
   2-Demethylmenaquinol 8 [cytosol] + Dimethyl sulfoxide [periplasm] -> 2-Demethylmenaquinone 8 [cytosol] + Dimethyl sulfide [periplasm] + H2O [periplasm]

32. Trimethylamine N-oxide reductase (demethylmenaquinol 8), EC 1.6.6.9
   2-Demethylmenaquinol 8 + H+ + Trimethylamine N-oxide -> 2-Demethylmenaquinone 8 + H2O + trimethylamine  (cytosol)
   Genes: (CDCO157_RS05155 or CDCO157_RS17050) and (CDCO157_RS05145 or CDCO157_RS17060) and (CDCO157_RS17055 or CDCO157_RS05150)

33. NADH dehydrogenase (ubiquinone-8 ), EC 1.6.5.3
   H+ + NADH + Ubiquinone-8 -> NAD+ + Ubiquinol-8  (cytosol)
   Genes: CDCO157_RS07700

34. NADH dehydrogenase (ubiquinone-8 & 3.5 protons), periplasmatic
   4.5 H+ [cytosol] + NADH [cytosol] + Ubiquinone-8 [cytosol] -> 3.5 H+ [periplasm] + NAD+ [cytosol] + Ubiquinol-8 [cytosol]

35. Nitrate reductase (Ubiquinol-8), periplasmatic
   2 H+ [cytosol] + Nitrate [cytosol] + Ubiquinol-8 [cytosol] -> H2O [cytosol] + 2 H+ [periplasm] + Nitrite [cytosol] + Ubiquinone-8 [cytosol]

36. Respiratory nitrate reductase, periplasmic (Ubiquinol), periplasmatic
   Nitrate [periplasm] + Ubiquinol-8 [cytosol] -> H2O [periplasm] + Nitrite [periplasm] + Ubiquinone-8 [cytosol]

Genes: CDCO157_RS17055, CDCO157_RS05150, CDCO157_RS17060, CDCO157_RS05145, CDCO157_RS17050, CDCO157_RS05155, CDCO157_RS05345, CDCO157_RS24940, CDCO157_RS19690, CDCO157_RS05900, CDCO157_RS19705, CDCO157_RS05895, CDCO157_RS07700, CDCO157_RS25785